One subsystem of Path2Models BMID000000142011, a genome-scale metabolic model of Herbaspirillum seropedicae (strain SmR1): 27 reactions and 56 genes.
The model assigns no subsystems; reactions are grouped by the KEGG pathway of their KEGG reaction, so a group may be only a fragment of its pathway. Arrows are two-way because the pipeline did not curate directions.

1. selenophosphate:L-seryl-tRNASec selenium transferase, EC 2.9.1.1
   H(+) + phosphate + L-selenocysteinyl-tRNA(Sec) <-> selenophosphate + L-seryl-tRNA(Sec)  (intracellular)
   Genes: Hsero_1691

2. L-serine:tRNASec ligase (AMP-forming), EC 6.1.1.11
   H(+) + ATP + L-serine + tRNA(Sec) <-> diphosphate(3-) + AMP + L-seryl-tRNA(Sec)  (intracellular)
   Genes: Hsero_1910 or MetaCyc_GCTT_1910_MONOMER

3. L-glutamate:tRNA(Glu) ligase (AMP-forming), EC 6.1.1.17, 6.1.1.24
   ATP + L-glutamate + tRNA(Glu) <-> diphosphate(3-) + AMP + L-glutamyl-tRNA(Glu)  (intracellular)
   Genes: Hsero_3081 or MetaCyc_GCTT_3081_MONOMER or MetaCyc_GCTT_3576_MONOMER

4. Glu-tRNA(Gln):L-glutamine amido-ligase(ADP-forming), EC 6.3.5.7
   H2O + ATP + L-glutamine zwitterion + L-glutamyl-tRNA(Glu) <-> 2 H(+) + ADP + L-glutamate + Gln-tRNA(Gln) + phosphate  (intracellular)
   Genes: Hsero_1836 or Hsero_4659 or Hsero_4660 or Hsero_4661 or MetaCyc_GCTT_4659_MONOMER or MetaCyc_GCTT_4660_MONOMER or MetaCyc_GCTT_4661_MONOMER

5. L-Glutamine:tRNA(Gln) ligase (AMP-forming), EC 6.1.1.18
   H(+) + diphosphate(3-) + AMP + Gln-tRNA(Gln) <-> ATP + L-glutamine zwitterion + tRNA(Gln)  (intracellular)
   Genes: Hsero_3620 or MetaCyc_GCTT_3620_MONOMER

6. Asp-tRNA(Asn):L-glutamine amido-ligase (ADP-forming), EC 6.3.5.6
   H2O + ATP + L-glutamine zwitterion + L-aspartyl-tRNA(Asn) <-> 2 H(+) + ADP + L-glutamate + Asn-tRNA(Asn) + phosphate  (intracellular)
   Genes: Hsero_1836 or Hsero_4659 or Hsero_4660 or Hsero_4661 or MetaCyc_GCTT_4659_MONOMER or MetaCyc_GCTT_4660_MONOMER or MetaCyc_GCTT_4661_MONOMER or MetaCyc_GCTT_4375_MONOMER

7. L-Asparagine:tRNA(Asn) ligase (AMP-forming), EC 6.1.1.22
   H(+) + diphosphate(3-) + AMP + Asn-tRNA(Asn) <-> L-asparagine zwitterion + ATP + tRNA(Asn)  (intracellular)

8. L-Aspartate:tRNAAsp ligase (AMP-forming), EC 6.1.1.-, 6.1.1.23
   ATP + L-aspartate(1-) + tRNA(Asn) <-> diphosphate(3-) + AMP + L-aspartyl-tRNA(Asn)  (intracellular)

9. L-Aspartate:tRNA(Asp) ligase (AMP-forming), EC 6.1.1.12, 6.1.1.23
   ATP + L-aspartate(1-) + tRNA(Asp) <-> diphosphate(3-) + AMP + L-aspartyl-tRNA(Asn)  (intracellular)
   Genes: Hsero_0199 or MetaCyc_GCTT_199_MONOMER

10. L-Isoleucine:tRNA(Ile) ligase (AMP-forming), EC 6.1.1.5
   H(+) + diphosphate(3-) + AMP + L-isoleucyl-tRNA(Ile) <-> L-isoleucine zwitterion + ATP + tRNA(Ile)  (intracellular)
   Genes: Hsero_1404 or MetaCyc_GCTT_1404_MONOMER

11. L-Histidine:tRNA(His) ligase (AMP-forming), EC 6.1.1.21
   H(+) + diphosphate(3-) + AMP + L-histidyl-tRNA(His) <-> L-histidine zwitterion + ATP + tRNA(His)  (intracellular)
   Genes: Hsero_2952 or MetaCyc_GCTT_2952_MONOMER

12. L-Phenylalanine:tRNA(Ala) ligase (AMP-forming), EC 6.1.1.20
   H(+) + diphosphate(3-) + AMP + L-phenylalanyl-tRNA(Phe) <-> ATP + tRNA(Phe) + L-phenylalanine  (intracellular)
   Genes: Hsero_1981 or Hsero_1982 or MetaCyc_GCTT_1981_MONOMER or MetaCyc_GCTT_1982_MONOMER

13. L-Arginine:tRNA(Arg) ligase (AMP-forming), EC 6.1.1.19
   2 H(+) + diphosphate(3-) + AMP + Arg-tRNA(Arg) <-> ATP + L-argininium(1+) + tRNA(Arg)  (intracellular)
   Genes: Hsero_4355 or MetaCyc_GCTT_4355_MONOMER

14. L-Cysteine:tRNA(Cys) ligase (AMP-forming), EC 6.1.1.16
   H(+) + ATP + L-cysteine zwitterion + tRNA(Cys) <-> diphosphate(3-) + AMP + L-cysteinyl-tRNA(Cys)  (intracellular)
   Genes: Hsero_1870 or MetaCyc_GCTT_1870_MONOMER

15. glycine:tRNA(Gly) ligase (AMP-forming), EC 6.1.1.14
   H(+) + diphosphate(3-) + AMP + glycyl-tRNA(Gly) <-> glycine + ATP + tRNA(Gly)  (intracellular)
   Genes: Hsero_0716 or Hsero_0717 or MetaCyc_GCTT_716_MONOMER or MetaCyc_GCTT_717_MONOMER

16. L-Serine:tRNA(Ser) ligase (AMP-forming), EC 6.1.1.11
   H(+) + diphosphate(3-) + AMP + L-seryl-tRNA(Ser) <-> ATP + L-serine + tRNA(Ser)  (intracellular)
   Genes: Hsero_1910 or MetaCyc_GCTT_1910_MONOMER

17. L-Methionine:tRNAMet ligase (AMP-forming), EC 6.1.1.10
   H(+) + diphosphate(3-) + AMP + Met-tRNA(Met) <-> ATP + L-methionine zwitterion + tRNA(Met)  (intracellular)
   Genes: Hsero_3083 or MetaCyc_GCTT_3083_MONOMER

18. L-Valine:tRNAVal ligase (AMP-forming), EC 6.1.1.9
   H(+) + diphosphate(3-) + AMP + L-valyl-tRNA(Val) <-> L-valine zwitterion + ATP + tRNA(Val)  (intracellular)
   Genes: Hsero_0426 or MetaCyc_GCTT_426_MONOMER

19. L-Alanine:tRNA(Ala) ligase (AMP-forming), EC 6.1.1.7
   H(+) + diphosphate(3-) + AMP + Ala-tRNA(Ala) <-> ATP + L-alanine zwitterion + tRNA(Ala)  (intracellular)
   Genes: Hsero_3614 or MetaCyc_GCTT_3614_MONOMER

20. L-Lysine:tRNALys ligase (AMP-forming), EC 6.1.1.6
   H(+) + ATP + L-lysinium(1+) + MNXM95609 <-> diphosphate(3-) + AMP + L-lysyl-tRNA(Lys)  (intracellular)
   Genes: Hsero_2786 or MetaCyc_GCTT_2786_MONOMER

21. L-Leucine:tRNA(Leu) ligase (AMP-forming), EC 6.1.1.4
   H(+) + diphosphate(3-) + AMP + Leu-tRNA(Leu) <-> L-leucine zwitterion + ATP + tRNA(Leu)  (intracellular)
   Genes: Hsero_0595 or MetaCyc_GCTT_595_MONOMER

22. L-Threonine:tRNA(Thr) ligase (AMP-forming), EC 6.1.1.3
   H(+) + diphosphate(3-) + AMP + L-threonyl-tRNA(Thr) <-> L-threonine zwitterion + ATP + tRNA(Thr)  (intracellular)
   Genes: Hsero_1977 or MetaCyc_GCTT_1977_MONOMER

23. L-Tryptophan -tRNA(Trp) ligase (AMP-forming), EC 6.1.1.2
   H(+) + diphosphate(3-) + AMP + L-tryptophyl-tRNA(Trp) <-> ATP + tRNA(Trp) + L-tryptophan zwitterion  (intracellular)
   Genes: Hsero_1516 or Hsero_3277 or MetaCyc_GCTT_1516_MONOMER or MetaCyc_GCTT_3277_MONOMER

24. L-Tyrosine:tRNA(Tyr) ligase (AMP-forming), EC 6.1.1.1
   H(+) + diphosphate(3-) + AMP + L-tyrosyl-tRNA(Tyr) <-> ATP + L-tyrosine zwitterion + tRNA(Tyr)  (intracellular)
   Genes: Hsero_0407 or MetaCyc_GCTT_407_MONOMER

25. L-proline:tRNA(Pro) ligase (AMP-forming), EC 6.1.1.15
   H(+) + diphosphate(3-) + AMP + L-prolyl-tRNA(Pro) <-> L-proline + ATP + tRNA(Pro)  (intracellular)
   Genes: Hsero_0370 or MetaCyc_GCTT_370_MONOMER

26. L-Glutamate:tRNA(Gln) ligase (AMP-forming), EC 6.1.1.24
   H(+) + ATP + tRNA(Gln) + L-glutamate <-> diphosphate(3-) + AMP + L-glutamyl-tRNA(Glu)  (intracellular)
   Genes: MetaCyc_GCTT_3081_MONOMER

27. 10-Formyltetrahydrofolate:L-methionyl-tRNA N-formyltransferase, EC 2.1.2.9
   (6S)-5,6,7,8-tetrahydrofolate + N-formylmethionyl-tRNA(fMet) <-> 10-formyltetrahydrofolate(2-) + Met-tRNA(Met)  (intracellular)
   Genes: Hsero_2086 or Hsero_4351

Subsystem: Aminoacyl-tRNA biosynthesis